# Taurine and hypotaurine metabolism - Bacillus subtilis subsp. subtilis BSP1
KEGG pathway bsl00430
Organism: Bacillus subtilis subsp. subtilis BSP1 (Prokaryotes > Bacteria > Bacilli > Bacillus)
Projected from a reference pathway through KEGG orthologs, so not all of it need apply to this organism.
Class: Metabolism > Metabolism of other amino acids

## Phosphate acetyltransferase-acetate kinase pathway, acetyl-CoA => acetate (module M00579, complete in this genome)
Step 1: Acetyl-CoA <=> Acetyl phosphate. Acetyl-CoA + Orthophosphate <=> CoA + Acetyl phosphate (R00230, EC 2.3.1.8). Catalysed by phosphate acetyltransferase: A7A1_0185.
Step 2: Acetyl phosphate <=> Acetate. ATP + Acetate <=> ADP + Acetyl phosphate (R00315, EC 2.7.2.1). Catalysed by acetate kinase: A7A1_0733.

## Further reactions
* L-Cysteine => 3-Sulfino-L-alanine. L-Cysteine + Oxygen <=> 3-Sulfino-L-alanine (R00893, EC 1.13.11.20). Catalysed by cysteine dioxygenase: A7A1_2225.
* L-Glutamate => 2-Oxoglutarate. L-Glutamate + NAD+ + H2O <=> 2-Oxoglutarate + Ammonia + NADH + H+ (R00243, EC 1.4.1.2). Catalysed by glutamate dehydrogenase: A7A1_0198, A7A1_2985.
* Taurine => 5-L-Glutamyl-taurine. (5-L-Glutamyl)-peptide + Taurine <=> Peptide + 5-L-Glutamyl-taurine (R01687, EC 2.3.2.2). Catalysed by gamma-glutamyltranspeptidase / glutathione hydrolase: A7A1_1107, A7A1_2423.
* Taurine + Pyruvate <=> Sulfoacetaldehyde + L-Alanine (R05652, EC 2.6.1.77). Catalysed by taurine-pyruvate aminotransferase: A7A1_3801.
* L-Alanine <=> Pyruvate. L-Alanine + NAD+ + H2O <=> Pyruvate + Ammonia + NADH + H+ (R00396, EC 1.4.1.1). Catalysed by alanine dehydrogenase: A7A1_2305.

## Modules complete in this genome
* Phosphate acetyltransferase-acetate kinase pathway, acetyl-CoA => acetate (M00579)
